One subsystem of SRR9206426.asm1 (Gibbons-Lab/2021_microbiome_course_data), a genome-scale metabolic model of an organism or community that the file does not name: 16 reactions and 21 genes.
The model file names no subsystems; reactions are grouped by the subsystem or pathway that their identifiers have in BiGG, VMH, KEGG or MetaCyc, so a group may be only a fragment of its pathway.

- CoA + S Succinyldihydrolipoamide => Dihydrolipoamide + Succinyl-CoA in the cytosol. Oxoglutarate dehydrogenase (dihydrolipoamide S-succinyltransferase) (EC 2.3.1.61), encoded by k141_49_274. MetaNetX MNXR95656.
- ATP + CoA + Succinate <=> ADP + Phosphate + Succinyl-CoA in the cytosol. Succinyl-CoA synthetase (ADP-forming) (EC 6.2.1.5), encoded by k141_44_157 or (k141_26_188 and k141_26_189). Rhea 17661, 17662; KEGG R00405; MetaNetX MNXR104635.
- FADH2 + Fumarate => FAD + Succinate in the cytosol. FRD (EC 1.3.5.1), encoded by k141_44_151. Rhea 30343, 30344; KEGG R00408; MetaNetX MNXR99636.
- Fumarate + Menaquinol 8 => Menaquinone 8 + Succinate in the cytosol. Fumarate reductase, encoded by k141_44_151. Rhea 29215, 29216; MetaNetX MNXR99637.
- 2-Demethylmenaquinol 8 + Fumarate => 2-Demethylmenaquinone 8 + Succinate in the cytosol. Fumarate reductase (EC 1.3.99.1), encoded by k141_44_151. MetaNetX MNXR99639.
- Fumarate + H2O <=> L-Malate in the cytosol. Fumarase (EC 4.2.1.2), encoded by k141_18_213 or k141_43_86. Rhea 12460, 12461; KEGG R01082; MetaNetX MNXR99705.
- L-Malate + NAD+ <=> H+ + NADH + Oxaloacetate in the cytosol. Malate dehydrogenase (EC 1.1.1.299, 1.1.1.37), encoded by k141_8_66. Rhea 21432, 21433; KEGG R00342; MetaNetX MNXR101439.
- Acetyl-CoA + H2O + Oxaloacetate => Citrate + CoA + H+ in the cytosol. Citrate synthase (EC 2.3.3.1, 2.3.3.16, 2.3.3.3), encoded by k141_18_45. Rhea 16845, 16846; KEGG R00351; MetaNetX MNXR96920.
- Citrate <=> Isocitrate in the cytosol. Aconitate hydratase (EC 4.2.1.3), encoded by k141_18_47 or (k141_17_3 and k141_17_4). Rhea 10336, 10337; KEGG R01324; MetaNetX MNXR95384.
- Cis-Aconitate + H2O <=> Isocitrate in the cytosol. Aconitase (half-reaction B, Isocitrate hydro-lyase) (EC 4.2.1.3), encoded by k141_18_47. Rhea 22144, 22145; KEGG R01900; MetaNetX MNXR95387.
- Isocitrate + NADP+ <=> 2-Oxoglutarate + CO2 + NADPH in the cytosol. Isocitrate dehydrogenase (NADP) (EC 1.1.1.42), encoded by k141_18_46. Rhea 19629, 19630; KEGG R00267; MetaNetX MNXR100781.
- 2-Oxoglutarate + CoA + NAD+ => CO2 + NADH + Succinyl-CoA in the cytosol. 2-Oxogluterate dehydrogenase (EC 1.2.1.52, 1.2.4.2, 1.8.1.4, 2.3.1.61), encoded by k141_44_153 or k141_4_125 or (k141_44_153 and k141_49_274) or (k141_49_274 and k141_49_276). Rhea 27786, 27787; KEGG R08549; MetaNetX MNXR95655.
- 2-Oxoglutarate + CoA + 2 Oxidized ferredoxin => CO2 + 2 Reduced ferredoxin + H+ + Succinyl-CoA in the cytosol. MNXR84838, encoded by k141_43_261 and k141_43_262.
- 2-Oxoglutarate + H+ => CO2 + Succinic semialdehyde in the cytosol. 2 oxoglutarate decarboxylase (EC 4.1.1.71), encoded by k141_10_7 or k141_49_487. Rhea 10524, 10525; KEGG R00272; MetaNetX MNXR102243.
- Citrate <=> Cis-Aconitate + H2O in the cytosol. Aconitase (half-reaction A, Citrate hydro-lyase) (EC 4.2.1.3), encoded by k141_18_47. Rhea 10228, 10229; KEGG R01325; MetaNetX MNXR95386.
- FADH2 + Fumarate => FAD + Succinate in the cytosol. Succinate dehydrogenase (EC 1.3.5.1), encoded by k141_44_151 or k141_52_23. Rhea 30343, 30344; KEGG R00408; MetaNetX MNXR99636.

Subsystem: Citric Acid Cycle